# De Novo Triacylglycerol Biosynthesis TG(18:3(9Z,12Z,15Z)/20:3(5Z,8Z,11Z)/22:1(13Z)) (SMP0091186, PW092206)

Organism: Rattus norvegicus
Category: Metabolic

## Description
A triglyceride (TG, triacylglycerol, TAG, or triacylglyceride) is an ester derived from glycerol and three fatty acids. Triglycerides are the main constituents of body fat in humans and other animals, as well as vegetable fat. They are also present in the blood to enable the bidirectional transference of adipose fat and blood glucose from the liver, and are a major component of human skin oils (Wikipedia). De novo biosynthesis of triglycerides is also known as the phosphatidic acid pathway, and it is mainly associated with the liver and adipose tissue. All membrane-localized enzymes are coloured dark green in the image. First, dihydroxyacetone phosphate (or glycerone phosphate) from glycolysis is used by the cytosolic enzyme glycerol-3-phosphate dehydrogenase [NAD(+)] to synthesize sn-glycerol 3-phosphate. Second, the mitochondrial outer membrane enzyme glycerol-3-phosphate acyltransferase esterifies an acyl-group to the sn-1 position of sn-glycerol 3-phosphate to form 1-acyl-sn-glycerol 3-phosphate (lysophosphatidic acid or LPA). The next three steps are localized to the endoplasmic reticulum membrane. The enzyme 1-acyl-sn-glycerol-3-phosphate acyltransferase converts LPA into phosphatidic acid (1,2-diacyl-sn-glycerol 3-phosphate) by esterifying an acyl-group to the sn-2 position of the glycerol backbone. Next, magnesium-dependent phosphatidate phosphatase catalyzes the conversion of phosphatidic acid into diacylglycerol. Last, the enzyme diacylglycerol O-acyltransferase synthesizes triacylglycerol from diacylglycerol and a fatty acyl-CoA.

## Reactions
1. NADH + Dihydroxyacetone phosphate + Hydrogen Ion => NAD + Glycerol 3-phosphate; enzyme: Glycerol-3-phosphate dehydrogenase [NAD(+)], cytoplasmic (Gpd1l)
2. alpha-Linolenoyl-CoA + Glycerol 3-phosphate => Coenzyme A + LPA(18:3(9Z,12Z,15Z)/0:0); enzyme: Glycerol-3-phosphate acyltransferase 2, mitochondrial (Gpat2)
3. Transport: LPA(18:3(9Z,12Z,15Z)/0:0) [Mitochondrial Outer Membrane] => LPA(18:3(9Z,12Z,15Z)/0:0) [Endoplasmic Reticulum Membrane]
4. Meadoyl-CoA + LPA(18:3(9Z,12Z,15Z)/0:0) => Coenzyme A + PA(18:3(9Z,12Z,15Z)/20:3(5Z,8Z,11Z)); enzyme: 1-acylglycerol-3-phosphate O-acyltransferase 1
5. Water + PA(18:3(9Z,12Z,15Z)/20:3(5Z,8Z,11Z)) => DG(18:3(9Z,12Z,15Z)/20:3(5Z,8Z,11Z)/0:0) + Phosphate; enzyme: Lipin 2
6. DG(18:3(9Z,12Z,15Z)/20:3(5Z,8Z,11Z)/0:0) + Erucoyl-CoA => Coenzyme A + TG(18:3(9Z,12Z,15Z)/20:3(5Z,8Z,11Z)/22:1(13Z)); enzyme: Diacylglycerol O-acyltransferase (Dgat1)

## Linked pathways
Glycolysis via Dihydroxyacetone phosphate

## Proteins
Glycerol-3-phosphate dehydrogenase [NAD(+)] (Gpd1l, D3ZAP9); Glycerol-3-phosphate acyltransferase 2, mitochondrial (Gpat2, D3ZI76); 1-acylglycerol-3-phosphate O-acyltransferase 1; Lipin 2; Diacylglycerol O-acyltransferase 1 (Dgat1, Q9ERM3)

## Metabolites
Coenzyme A; DG(18:3(9Z,12Z,15Z)/20:3(5Z,8Z,11Z)/0:0); Dihydroxyacetone phosphate; Erucoyl-CoA; Glycerol 3-phosphate; Hydrogen Ion; LPA(18:3(9Z,12Z,15Z)/0:0); Meadoyl-CoA; NAD; NADH; PA(18:3(9Z,12Z,15Z)/20:3(5Z,8Z,11Z)); Phosphate; TG(18:3(9Z,12Z,15Z)/20:3(5Z,8Z,11Z)/22:1(13Z)); Water; alpha-Linolenoyl-CoA